Brevundimonas-naejangsanensis (paromita98/RECONSTRUCTION-OF-GENOME-SCALE-METABOLIC-MODEL): glucosinolate biosynthesis from dihomomethionine
Organism: Brevundimonas naejangsanensis
7 reactions and 6 genes.

1. L-Cysteine hydrogen-sulfide-lyase (deaminating; pyruvate-forming) (rxn00566_c0), EC 4.4.1.1, 4.2.1.15
   H2O + L-Cysteine => H+ + Pyruvate + NH3 + H2S  (cytosol)
   Genes: NZ_CP032707_1_117154_118422 or NZ_CP032707_1_2207085_2208209 or NZ_CP032707_1_2831237_2832364 or NZ_CP032707_1_457311_458441 or NZ_CP032707_1_954593_955837

2. L-Cystine L-Cysteine-lyase (deaminating) (rxn01735_c0), EC 4.4.1.1, 4.2.1.15
   H2O + L-Cystine <=> Pyruvate + NH3 + Thiocysteine  (cytosol)
   Genes: NZ_CP032707_1_117154_118422 or NZ_CP032707_1_2207085_2208209 or NZ_CP032707_1_2831237_2832364 or NZ_CP032707_1_457311_458441 or NZ_CP032707_1_954593_955837

3. Cystathionine L-homocysteine-lyase (deaminating) (rxn00950_c0), EC 4.4.1.13, 4.4.1.6, 4.4.1.8
   H2O + Cystathionine => Pyruvate + NH3 + Homocysteine  (cytosol)
   Genes: NZ_CP032707_1_2831285_2832376

4. Selenocystathionine L-homocysteine-lyase (deaminating) (rxn03379_c0), EC 4.4.1.13, 4.4.1.6, 4.4.1.8
   H2O + Selenocystathionine => Pyruvate + NH3 + Selenohomocysteine  (cytosol)
   Genes: NZ_CP032707_1_2831285_2832376

5. S-Alkyl-L-cysteine alkylthiol-lyase (deaminating) (rxn06282_c0), EC 4.4.1.13, 4.4.1.6, 4.4.1.8
   H2O + H+ + S-Alkyl-L-cysteine => Pyruvate + NH3 + Alkyl thiol  (cytosol)
   Genes: NZ_CP032707_1_2831285_2832376

6. RS-CH2-CH(NH3+)COO- thiol-lyase (deaminating) (rxn06404_c0), EC 4.4.1.13, 4.4.1.6, 4.4.1.8
   H2O + H+ + S-Aryl-L-cysteine => Pyruvate + NH3 + RSH  (cytosol)
   Genes: NZ_CP032707_1_2831285_2832376

7. L-cystathionine L-homocysteine-lyase (deaminating; pyruvate-forming) (rxn15166_c0), EC 4.4.1.13, 4.4.1.6, 4.4.1.8
   H2O + (2R)-2-azaniumyl-4-{[(2R)-2-azaniumyl-2-carboxylatoethyl]sulfanyl}butanoate => Pyruvate + NH3 + Homocysteine  (cytosol)
   Genes: NZ_CP032707_1_2831285_2832376